anteiso-branched-chain fatty acid biosynthesis in an organism or community that the file does not name
Subsystem of Pelethosoma_merdigallinarum_corn_gapFilled_adapted (ParkinsonLab/Chicken_microbiome), a genome-scale metabolic model of an organism or community that the file does not name. It holds 45 reactions and 3 genes.
The model file names no subsystems; reactions are grouped by the subsystem or pathway that their identifiers have in BiGG, VMH, KEGG or MetaCyc, so a group may be only a fragment of its pathway.

reaction | equation | compartment | EC | gene rule | PMID
Butyryl-[acyl-carrier protein]:malonyl-CoA C-acyltransferase(decarboxylating, oxoacyl- and enoyl-reducing) | H+ + NADH + But-2-enoyl-[acyl-carrier protein] => NAD + Butyryl-ACP | cytosol | 2.3.1.85, 2.3.1.86 | k141_293_10312_9491 | -
butyryl-[acyl-carrier protein]:malonyl-[acyl-carrier-protein] C-acyltransferase (decarboxylating) | H+ + Butyryl-ACP + Malonyl-acyl-carrierprotein- => CO2 + 3-Oxohexanoyl-[acp] + ACP | cytosol | 2.3.1.85, 2.3.1.86 | k141_293_10312_9491 | -
(3R)-3-Hydroxyhexanoyl-[acyl-carrier-protein]:NADP+ oxidoreductase | NADP + D-3-Hydroxyhexanoyl-[acp] <=> H+ + NADPH + 3-Oxohexanoyl-[acp] | cytosol | 2.3.1.85, 2.3.1.86 | k141_293_10312_9491 | -
Dodecanoyl-[acyl-carrier protein]:malonyl-CoA C-acyltransferase(decarboxylating, oxoacyl- and enoyl-reducing) | H+ + NADH + (2E)-Dodecenoyl-[acp] => NAD + Dodecanoyl-ACP | cytosol | 2.3.1.85, 2.3.1.86 | k141_293_10312_9491 | -
dodecanoyl-[acyl-carrier-protein]:malonyl-[acyl-carrier-protein] C-acyltransferase (decarboxylating) | H+ + Dodecanoyl-ACP + Malonyl-acyl-carrierprotein- => CO2 + 3-oxotetradecanoyl-acp + ACP | cytosol | 2.3.1.85, 2.3.1.86 | k141_293_10312_9491 | -
(3R)-3-Hydroxytetradecanoyl-[acyl-carrier-protein]:NADP+ oxidoreductase | NADP + HMA <=> H+ + NADPH + 3-oxotetradecanoyl-acp | cytosol | 2.3.1.85, 2.3.1.86 | k141_293_10312_9491 | -
Dodecanoyl-[acyl-carrier-protein] hydrolase | H2O + Dodecanoyl-ACP => H+ + ACP + ddca | cytosol | 3.1.2.21 | k141_234_9393_11558 | -
(3R)-3-Hydroxybutanoyl-[acyl-carrier-protein] hydro-lyase | D-3-Hydroxyhexanoyl-[acp] <=> H2O + (2E)-Hexenoyl-[acp] | cytosol | 2.3.1.85, 2.3.1.86 | k141_293_10312_9491 | -
Hexanoyl-[acyl-carrier protein]:malonyl-CoA C-acyltransferase(decarboxylating, oxoacyl- and enoyl-reducing) | H+ + NADH + (2E)-Hexenoyl-[acp] => NAD + Hexanoyl-ACP | cytosol | 2.3.1.85, 2.3.1.86 | k141_293_10312_9491 | -
hexanoyl-[acyl-carrier protein]:malonyl-[acyl-carrier-protein] C-acyltransferase (decarboxylating) | H+ + Hexanoyl-ACP + Malonyl-acyl-carrierprotein- => CO2 + 3-oxooctanoyl-acp + ACP | cytosol | 2.3.1.85, 2.3.1.86 | k141_293_10312_9491 | -
(3R)-3-Hydroxyoctanoyl-[acyl-carrier-protein]:NADP+ oxidoreductase | NADP + (R)-3-Hydroxyoctanoyl-[acyl-carrier protein] <=> H+ + NADPH + 3-oxooctanoyl-acp | cytosol | 2.3.1.85, 2.3.1.86 | k141_293_10312_9491 | -
Hexanoyl-[acyl-carrier protein]:oxoacyl- and enoyl-reducing and thioester-hydrolysing) | H+ + NADPH + (2E)-Hexenoyl-[acp] => NADP + Hexanoyl-ACP | cytosol | 2.3.1.86, 2.3.1.85 | k141_293_10312_9491 | -
(3R)-3-Hydroxypalmitoyl-[acyl-carrier-protein] hydro-lyase | R-3-hydroxypalmitoyl-acyl-carrierprotein- <=> H2O + (2E)-Hexadecenoyl-[acp] | cytosol | 2.3.1.85, 2.3.1.86 | k141_293_10312_9491 | -
Hexadecanoyl-[acyl-carrier protein]:malonyl-CoA C-acyltransferase(decarboxylating, oxoacyl- and enoyl-reducing) | H+ + NADH + (2E)-Hexadecenoyl-[acp] => NAD + hexadecanoyl-acp | cytosol | 2.3.1.85, 2.3.1.86 | k141_293_10312_9491 | -
Hexadecanoyl-[acyl-carrier protein:malonyl-CoA C-acyltransferase(decarboxylating, oxoacyl- and enoyl-reducing and thioester-hydrolysing) | H+ + NADPH + (2E)-Hexadecenoyl-[acp] => NADP + hexadecanoyl-acp | cytosol | 2.3.1.86, 2.3.1.85 | k141_293_10312_9491 | -
trans hexadecenoyl-[acp] reductase (NADPH, B-specific) | H+ + NADPH + (2E)-Hexadecenoyl-[acp] <=> NADP + Palmitoyl-ACP | cytosol | 1.3.1.10, 1.3.1.104, 1.3.1.39 | k141_293_10285_9488 | -
(3R)-3-Hydroxybutanoyl-[acyl-carrier-protein] hydro-lyase | (R)-3-Hydroxyoctanoyl-[acyl-carrier protein] => H2O + (2E)-Octenoyl-[acp] | cytosol | 2.3.1.85, 2.3.1.86 | k141_293_10312_9491 | -
Octanoyl-[acyl-carrier protein]:malonyl-CoA C-acyltransferase(decarboxylating, oxoacyl- and enoyl-reducing) | H+ + NADH + (2E)-Octenoyl-[acp] => NAD + Octanoyl-ACP | cytosol | 2.3.1.85, 2.3.1.86 | k141_293_10312_9491 | -
Octanoyl-[acyl-carrier protein]:malonyl-[acyl-carrier-protein] C-acyltransferase (decarboxylating) | H+ + Octanoyl-ACP + Malonyl-acyl-carrierprotein- => CO2 + 3-oxodecanoyl-acp + ACP | cytosol | 2.3.1.85, 2.3.1.86 | k141_293_10312_9491 | -
(3R)-3-Hydroxydecanoyl-[acyl-carrier-protein]:NADP+ oxidoreductase | H+ + NADPH + 3-oxodecanoyl-acp => NADP + (R)-3-Hydroxydecanoyl-[acyl-carrier protein] | cytosol | 2.3.1.85, 2.3.1.86 | k141_293_10312_9491 | -
(3R)-3-Hydroxybutanoyl-[acyl-carrier-protein] hydro-lyase | (R)-3-Hydroxydecanoyl-[acyl-carrier protein] <=> H2O + (2E)-Decenoyl-[acp] | cytosol | 2.3.1.85, 2.3.1.86 | k141_293_10312_9491 | -
Decanoyl-[acyl-carrier protein]:malonyl-CoA C-acyltransferase(decarboxylating, oxoacyl- and enoyl-reducing) | H+ + NADH + (2E)-Decenoyl-[acp] => NAD + Decanoyl-ACP | cytosol | 2.3.1.85, 2.3.1.86 | k141_293_10312_9491 | -
Decanoyl-[acyl-carrier protein]:malonyl-[acyl-carrier-protein] C-acyltransferase (decarboxylating) | H+ + Decanoyl-ACP + Malonyl-acyl-carrierprotein- => CO2 + 3-oxododecanoyl-acp + ACP | cytosol | 2.3.1.85, 2.3.1.86 | k141_293_10312_9491 | -
(3R)-3-Hydroxydodecanoyl-[acyl-carrier-protein]:NADP+ oxidoreductase | NADP + D-3-Hydroxydodecanoyl-[acp] <=> H+ + NADPH + 3-oxododecanoyl-acp | cytosol | 2.3.1.85, 2.3.1.86 | k141_293_10312_9491 | -
fatty-acyl-ACP hydrolase | H2O + Decanoyl-ACP => H+ + ACP + Decanoate | cytosol | 3.1.2.14 | - | -
Decanoyl-[acyl-carrier protein]:malonyl-CoA C-acyltransferase(decarboxylating, oxoacyl- and enoyl-reducing and thioester-hydrolysing) | H+ + NADPH + (2E)-Decenoyl-[acp] => NADP + Decanoyl-ACP | cytosol | 2.3.1.86, 2.3.1.85 | k141_293_10312_9491 | -
fatty-acyl-ACP hydrolase | H2O + Octanoyl-ACP => H+ + ACP + octanoate | cytosol | 3.1.2.14 | - | -
Octanoyl-[acyl-carrier protein]:malonyl-CoA C-acyltransferase(decarboxylating, oxoacyl- and enoyl-reducing and thioester-hydrolysing) | H+ + NADPH + (2E)-Octenoyl-[acp] => NADP + Octanoyl-ACP | cytosol | 2.3.1.86, 2.3.1.85 | k141_293_10312_9491 | -
(3R)-3-Hydroxypalmitoyl-[acyl-carrier-protein] hydro-lyase | HMA <=> H2O + (2E)-Tetradecenoyl-[acp] | cytosol | 2.3.1.85, 2.3.1.86 | k141_293_10312_9491 | -
Tetradecanoyl-[acyl-carrier protein]:malonyl-CoA C-acyltransferase(decarboxylating, oxoacyl- and enoyl-reducing) | H+ + NADH + (2E)-Tetradecenoyl-[acp] => NAD + Myristoyl-ACP | cytosol | 2.3.1.85, 2.3.1.86 | k141_293_10312_9491 | -
Tetradecanoyl-[acyl-carrier protein]:malonyl-[acyl-carrier-protein] C-acyltransferase (decarboxylating) | H+ + Myristoyl-ACP + Malonyl-acyl-carrierprotein- => CO2 + 3-oxohexadecanoyl-acp + ACP | cytosol | 2.3.1.85, 2.3.1.86 | k141_293_10312_9491 | -
(3R)-3-Hydroxypalmitoyl-[acyl-carrier-protein]:NADP+ oxidoreductase | NADP + R-3-hydroxypalmitoyl-acyl-carrierprotein- <=> H+ + NADPH + 3-oxohexadecanoyl-acp | cytosol | 2.3.1.85, 2.3.1.86 | k141_293_10312_9491 | -
fatty-acyl-ACP hydrolase | H2O + Myristoyl-ACP => H+ + ACP + Myristic acid | cytosol | 3.1.2.14 | - | -
Tetradecanoyl-[acyl-carrier protein]:malonyl-CoA C-acyltransferase(decarboxylating, oxoacyl- and enoyl-reducing and thioester-hydrolysing) | H+ + NADPH + (2E)-Tetradecenoyl-[acp] => NADP + Myristoyl-ACP | cytosol | 2.3.1.86, 2.3.1.85 | k141_293_10312_9491 | -
(3R)-3-Hydroxybutanoyl-[acyl-carrier protein]:NADP+ oxidoreductase | NADP + (R)-3-Hydroxybutanoyl-[acyl-carrier protein] <=> H+ + NADPH + Acetoacetyl-ACP | cytosol | 2.3.1.85, 2.3.1.86 | k141_293_10312_9491 | -
Acyl-[acyl-carrier-protein]:malonyl-[acyl-carrier-protein] C-acyltransferase (decarboxylating) | H+ + Malonyl-acyl-carrierprotein- + Acetyl-ACP => CO2 + Acetoacetyl-ACP + ACP | cytosol | 2.3.1.85, 2.3.1.86 | k141_293_10312_9491 | -
Butyryl-[acyl-carrier protein]:malonyl-CoA C-acyltransferase(decarboxylating, oxoacyl- and enoyl-reducing and thioester-hydrolysing) | H+ + NADPH + But-2-enoyl-[acyl-carrier protein] => NADP + Butyryl-ACP | cytosol | 1.3.1.104, 1.3.1.10 | k141_293_10285_9488 | -
Dodecanoyl-[acyl-carrier protein]: malonyl-CoA C-acyltransferase(decarboxylating, oxoacyl- and enoyl-reducing and thioester-hydrolysing) | H+ + NADPH + (2E)-Dodecenoyl-[acp] => NADP + Dodecanoyl-ACP | cytosol | 2.3.1.86, 2.3.1.85 | k141_293_10312_9491 | -
Acyl-[acyl-carrier protein]:NADP+ oxidoreductase (A-specific) | H+ + NADPH + trans-2,3-Dehydroacyl-[acyl-carrier protein] => NADP + Acyl-[acyl-carrier protein] | cytosol | 1.3.1.10, 1.3.1.104, 1.3.1.39 | k141_293_10285_9488 | -
enoyl-[acyl-carrier-protein] reductase (NADPH) (n-C12:1) | H+ + NADPH + trans-3-cis-5-dodecenoyl-[acyl-carrier protein] <=> NADP + cis-dodec-5-enoyl-[acyl-carrier protein] | cytosol | 1.3.1.104, 1.3.1.10 | k141_293_10285_9488 | -
enoyl-[acyl-carrier-protein] reductase (NADPH) (n-C14:1) | H+ + NADPH + trans-3-cis-7-myristoleoyl-[acyl-carrier protein] <=> NADP + Tetradecenoyl-ACP | cytosol | 1.3.1.104, 1.3.1.10 | k141_293_10285_9488 | -
enoyl-[acyl-carrier-protein] reductase (NADPH) (n-C16:1) | H+ + NADPH + trans-3-cis-9-palmitoleoyl-[acyl-carrier protein] <=> NADP + Hexadecenoyl-ACP | cytosol | 1.3.1.104, 1.3.1.10 | k141_293_10285_9488 | -
enoyl-[acyl-carrier-protein] reductase (NADPH) (n-C18:1) | H+ + NADPH + trans-3-cis-11-vacceoyl-[acyl-carrier protein] <=> NADP + Octadecenoyl-ACP | cytosol | 1.3.1.104, 1.3.1.10 | k141_293_10285_9488 | -
fatty-acyl-ACP hydrolase | H2O + Octadecanoyl-ACP => H+ + ACP + ocdca | cytosol | 3.1.2.14 | - | -
RXN-9548 | H2O + Stearoyl-[acyl-carrier protein] => H+ + ACP + ocdca | cytosol | 3.1.2.14 | - | -